778_or_mb1_mdr_rdr_dp_mb2_lib_bz_fix (JorgeAEP/JorgeEspejel_MasterThesis): Cysteine Metabolism
Organism: an organism or community that the file does not name
14 reactions and 32 genes.
The model file names no subsystems; reactions are grouped by the subsystem or pathway that their identifiers have in BiGG, VMH, KEGG or MetaCyc, so a group may be only a fragment of its pathway.

1. 3-sulfino-alanine transaminase (irreversible) (3SALATAi), EC 2.6.1.1
   3-Sulfino-L-alanine + 2-Oxoglutarate <=> 3-Sulfinopyruvate + L-Glutamate  (cytosol)
   Genes: CMBLPF_00579

2. Alanyl aminopeptidase (cys-gly) (AMPTASECG), EC 3.4.11.1, 3.4.11.2, 3.4.11.23, 3.4.13.-, 3.4.13.18
   Cys Gly + H2O => L-Cysteine + Glycine  (cytosol)
   Genes: CMBLPF_00283 or CMBLPF_01281 or CMBLPF_01414 or CMBLPF_03769 or CMBLPF_04871 or (CMBLPF_01892 and CMBLPF_03012)

3. Cysteine Desulfhydrase (CYSDS), EC 4.4.1.1, 4.4.1.28, 4.4.1.8
   L-Cysteine + H2O => Hydrogen sulfide + Ammonium + Pyruvate  (cytosol)
   Genes: CMBLPF_01812 or CMBLPF_03824

4. Cysteine synthase (CYSS), EC 2.5.1.47, 2.5.1.65
   O-Acetyl-L-serine + Hydrogen sulfide => Acetate + L-Cysteine + H+  (cytosol)
   Genes: CMBLPF_00321 or CMBLPF_01535 or CMBLPF_02194

5. Cysteine transaminase (CYSTA), EC 2.6.1.1, 2.6.1.3
   2-Oxoglutarate + L-Cysteine => L-Glutamate + Mercaptopyruvate  (cytosol)
   Genes: CMBLPF_00579 or CMBLPF_02906

6. 3-mercaptopyruvate sulfurtransferase (MCPST), EC 2.8.1.2
   Hydrogen cyanide + Mercaptopyruvate => H+ + Pyruvate + Thiocyanate  (cytosol)
   Genes: CMBLPF_02196

7. ASPA2
   3-Sulfino-L-alanine + 2-Oxoglutarate => L-Glutamate + 3-Sulfinopyruvate  (cytosol)
   Genes: CMBLPF_02906

8. Sulfate adenyltransferase (SADT2), EC 2.7.7.4
   ATP + GTP + H2O + Sulfate => Adenosine 5'-phosphosulfate + GDP + Phosphate + Diphosphate  (cytosol)
   Genes: (CMBLPF_01129 and CMBLPF_01130) or (CMBLPF_01129 and CMBLPF_05800)

9. Adenylyl-sulfate kinase (ADSK), EC 2.7.1.25
   Adenosine 5'-phosphosulfate + ATP => ADP + H+ + 3'-Phosphoadenylyl sulfate  (cytosol)
   Genes: CMBLPF_01129 or CMBLPF_05799 or (CMBLPF_05799 and CMBLPF_05800)

10. Phosphoadenylyl-sulfate reductase (thioredoxin) (PAPSR), EC 1.8.4.8
   3'-Phosphoadenylyl sulfate + Reduced thioredoxin => 2 H+ + Adenosine 3',5'-bisphosphate + Sulfite + Oxidized thioredoxin  (cytosol)
   Genes: CMBLPF_03956 or CMBLPF_04248

11. 3',5'-bisphosphate nucleotidase (BPNT), EC 3.1.3.7, 3.1.3.97
   H2O + Adenosine 3',5'-bisphosphate => AMP + Phosphate  (cytosol)
   Genes: CMBLPF_00944 or CMBLPF_01868 or CMBLPF_03178

12. Sulfite reductase (NADPH2) (SULR), EC 1.8.1.2
   5 H+ + 3 NADPH + Sulfite => 3 H2O + Hydrogen sulfide + 3 NADP+  (cytosol)
   Genes: CMBLPF_00454 or CMBLPF_01798 or (CMBLPF_00454 and CMBLPF_01798)

13. Phosphoadenylyl-sulfate reductase (glutaredoxin) (PAPSR2), EC 1.8.4.8
   Glutaredoxin (reduced) + 3'-Phosphoadenylyl sulfate => Glutaredoxin (oxidized) + 2 H+ + Adenosine 3',5'-bisphosphate + Sulfite  (cytosol)
   Genes: CMBLPF_02281 or CMBLPF_03344 or CMBLPF_05476

14. Serine O-acetyltransferase (SERAT), EC 2.3.1.30
   Acetyl-CoA + L-Serine <=> O-Acetyl-L-serine + CoA  (cytosol)
   Genes: CMBLPF_01816 or CMBLPF_04837 or CMBLPF_05819